bisabolene biosynthesis (engineered) in an organism or community that the file does not name
Subsystem of SGB_006 (petemeng/metagenomics-best-practices), a genome-scale metabolic model of an organism or community that the file does not name. It holds 4 reactions and 1 gene.

1. Isopentenyl-diphosphate delta3-delta2-isomerase (rxn00830_c0), EC 5.3.3.2
   Isopentenyldiphosphate <-> DMAPP  (cytosol)

2. Dimethylallyl-diphosphate:isopentenyl-diphosphate (rxn01213_c0), EC 2.5.1.1
   Isopentenyldiphosphate + DMAPP <-> PPi + H+ + Geranyldiphosphate  (cytosol)
   Genes: SGB_006__k141_11179_4

3. Geranyl-diphosphate:isopentenyl-diphosphate geranyltrans-transferase (rxn01466_c0), EC 2.5.1.10
   Isopentenyldiphosphate + Geranyldiphosphate -> PPi + H+ + Farnesyldiphosphate  (cytosol)
   Genes: SGB_006__k141_11179_4

4. Isopentenyl phosphate isomerase (rxn13773_c0), EC 5.3.3.2
   Isopentenyl phosphate <-> DMAP  (cytosol)